Glycerolipid metabolism in Saccharomyces cerevisiae S288C (part 2 of 2)
Subsystem of Model Exported from COBRA Toolbox (hongzhonglu/yeast_GEM_multi_omics_analysis), a genome-scale metabolic model of Saccharomyces cerevisiae S288C. It holds 220 reactions and 19 genes.

- diglyceride (1-16:1, 2-18:1) + phosphatidylcholine (1-16:1, 2-18:1) ⇌ triglyceride (1-16:1, 2-18:1, 3-18:1) + 1-acylglycerophosphocholine (16:1) in the cytoplasm. PC (1-16:1, 2-18:1) diacylglycerol (1-16:1, 2-18:1) acyltransferase, ER membrane, encoded by LRO1.
- diglyceride (1-16:1, 2-18:1) + phosphatidylcholine (1-18:0, 2-18:1) ⇌ triglyceride (1-16:1, 2-18:1, 3-18:1) + 1-acylglycerophosphocholine (18:0) in the cytoplasm. PC (1-18:0, 2-18:1) diacylglycerol (1-16:1, 2-18:1) acyltransferase, ER membrane, encoded by LRO1.
- diglyceride (1-18:0, 2-18:1) + phosphatidylcholine (1-18:0, 2-16:1) ⇌ triglyceride (1-18:0, 2-18:1, 3-16:1) + 1-acylglycerophosphocholine (18:0) in the cytoplasm. PC (1-18:0, 2-16:1) diacylglycerol (1-18:0, 2-18:1) acyltransferase, ER membrane, encoded by LRO1.
- diglyceride (1-18:0, 2-18:1) + phosphatidylethanolamine (1-16:0, 2-16:1) ⇌ triglyceride (1-18:0, 2-18:1, 3-16:1) + 1-acylglycerophosphoethanolamine (16:0) in the cytoplasm. PE (1-16:0, 2-16:1) diacylglycerol (1-18:0, 2-18:1) acyltransferase, ER membrane, encoded by LRO1.
- diglyceride (1-18:0, 2-18:1) + phosphatidylethanolamine (1-16:1, 2-16:1) ⇌ triglyceride (1-18:0, 2-18:1, 3-16:1) + 1-acylglycerophosphoethanolamine (16:1) in the cytoplasm. PE (1-16:1, 2-16:1) diacylglycerol (1-18:0, 2-18:1) acyltransferase, ER membrane, encoded by LRO1.
- diglyceride (1-18:0, 2-18:1) + phosphatidylethanolamine (1-18:0, 2-16:1) ⇌ triglyceride (1-18:0, 2-18:1, 3-16:1) + 1-acylglycerophosphoethanolamine (18:0) in the cytoplasm. PE (1-18:0, 2-16:1) diacylglycerol (1-18:0, 2-18:1) acyltransferase, ER membrane, encoded by LRO1.
- diglyceride (1-18:0, 2-18:1) + phosphatidylethanolamine (1-18:1, 2-16:1) ⇌ triglyceride (1-18:0, 2-18:1, 3-16:1) + 1-acylglycerophosphoethanolamine (18:1) in the cytoplasm. PE (1-18:1, 2-16:1) diacylglycerol (1-18:0, 2-18:1) acyltransferase, ER membrane, encoded by LRO1.
- diglyceride (1-18:0, 2-18:1) + phosphatidylcholine (1-16:0, 2-16:1) ⇌ triglyceride (1-18:0, 2-18:1, 3-16:1) + 1-acylglycerophosphocholine (16:0) in the cytoplasm. PC (1-16:0, 2-16:1) diacylglycerol (1-18:0, 2-18:1) acyltransferase, ER membrane, encoded by LRO1.
- diglyceride (1-18:0, 2-18:1) + phosphatidylcholine (1-16:1, 2-16:1) ⇌ triglyceride (1-18:0, 2-18:1, 3-16:1) + 1-acylglycerophosphocholine (16:1) in the cytoplasm. PC (1-16:1, 2-16:1) diacylglycerol (1-18:0, 2-18:1) acyltransferase, ER membrane, encoded by LRO1.
- diglyceride (1-18:0, 2-18:1) + phosphatidylcholine (1-18:1, 2-16:1) ⇌ triglyceride (1-18:0, 2-18:1, 3-16:1) + 1-acylglycerophosphocholine (18:1) in the cytoplasm. PC (1-18:1, 2-16:1) diacylglycerol (1-18:0, 2-18:1) acyltransferase, ER membrane, encoded by LRO1.
- diglyceride (1-18:0, 2-18:1) + phosphatidylcholine (1-18:1, 2-18:1) ⇌ triglyceride (1-18:0, 2-18:1, 3-18:1) + 1-acylglycerophosphocholine (18:1) in the cytoplasm. PC (1-18:1, 2-18:1) diacylglycerol (1-18:0, 2-18:1) acyltransferase, ER membrane, encoded by LRO1.
- diglyceride (1-18:0, 2-18:1) + phosphatidylethanolamine (1-16:0, 2-18:1) ⇌ triglyceride (1-18:0, 2-18:1, 3-18:1) + 1-acylglycerophosphoethanolamine (16:0) in the cytoplasm. PE (1-16:0, 2-18:1) diacylglycerol (1-18:0, 2-18:1) acyltransferase, ER membrane, encoded by LRO1.
- diglyceride (1-18:0, 2-18:1) + phosphatidylethanolamine (1-16:1, 2-18:1) ⇌ triglyceride (1-18:0, 2-18:1, 3-18:1) + 1-acylglycerophosphoethanolamine (16:1) in the cytoplasm. PE (1-16:1, 2-18:1) diacylglycerol (1-18:0, 2-18:1) acyltransferase, ER membrane, encoded by LRO1.
- diglyceride (1-18:0, 2-18:1) + phosphatidylethanolamine (1-18:0, 2-18:1) ⇌ triglyceride (1-18:0, 2-18:1, 3-18:1) + 1-acylglycerophosphoethanolamine (18:0) in the cytoplasm. PE (1-18:0, 2-18:1) diacylglycerol (1-18:0, 2-18:1) acyltransferase, ER membrane, encoded by LRO1.
- diglyceride (1-18:0, 2-18:1) + phosphatidylethanolamine (1-18:1, 2-18:1) ⇌ triglyceride (1-18:0, 2-18:1, 3-18:1) + 1-acylglycerophosphoethanolamine (18:1) in the cytoplasm. PE (1-18:1, 2-18:1) diacylglycerol (1-18:0, 2-18:1) acyltransferase, ER membrane, encoded by LRO1.
- diglyceride (1-18:0, 2-18:1) + phosphatidylcholine (1-16:0, 2-18:1) ⇌ triglyceride (1-18:0, 2-18:1, 3-18:1) + 1-acylglycerophosphocholine (16:0) in the cytoplasm. PC (1-16:0, 2-18:1) diacylglycerol (1-18:0, 2-18:1) acyltransferase, ER membrane, encoded by LRO1.
- diglyceride (1-18:0, 2-18:1) + phosphatidylcholine (1-16:1, 2-18:1) ⇌ triglyceride (1-18:0, 2-18:1, 3-18:1) + 1-acylglycerophosphocholine (16:1) in the cytoplasm. PC (1-16:1, 2-18:1) diacylglycerol (1-18:0, 2-18:1) acyltransferase, ER membrane, encoded by LRO1.
- diglyceride (1-18:0, 2-18:1) + phosphatidylcholine (1-18:0, 2-18:1) ⇌ triglyceride (1-18:0, 2-18:1, 3-18:1) + 1-acylglycerophosphocholine (18:0) in the cytoplasm. PC (1-18:0, 2-18:1) diacylglycerol (1-18:0, 2-18:1) acyltransferase, ER membrane, encoded by LRO1.
- diglyceride (1-18:1, 2-18:1) + phosphatidylcholine (1-18:0, 2-16:1) ⇌ triglyceride (1-18:1, 2-18:1, 3-16:1) + 1-acylglycerophosphocholine (18:0) in the cytoplasm. PC (1-18:0, 2-16:1) diacylglycerol (1-18:1, 2-18:1) acyltransferase, ER membrane, encoded by LRO1.
- diglyceride (1-18:1, 2-18:1) + phosphatidylethanolamine (1-16:0, 2-16:1) ⇌ triglyceride (1-18:1, 2-18:1, 3-16:1) + 1-acylglycerophosphoethanolamine (16:0) in the cytoplasm. PE (1-16:0, 2-16:1) diacylglycerol (1-18:1, 2-18:1) acyltransferase, ER membrane, encoded by LRO1.
- diglyceride (1-18:1, 2-18:1) + phosphatidylethanolamine (1-16:1, 2-16:1) ⇌ triglyceride (1-18:1, 2-18:1, 3-16:1) + 1-acylglycerophosphoethanolamine (16:1) in the cytoplasm. PE (1-16:1, 2-16:1) diacylglycerol (1-18:1, 2-18:1) acyltransferase, ER membrane, encoded by LRO1.
- diglyceride (1-18:1, 2-18:1) + phosphatidylethanolamine (1-18:0, 2-16:1) ⇌ triglyceride (1-18:1, 2-18:1, 3-16:1) + 1-acylglycerophosphoethanolamine (18:0) in the cytoplasm. PE (1-18:0, 2-16:1) diacylglycerol (1-18:1, 2-18:1) acyltransferase, ER membrane, encoded by LRO1.
- diglyceride (1-18:1, 2-18:1) + phosphatidylethanolamine (1-18:1, 2-16:1) ⇌ triglyceride (1-18:1, 2-18:1, 3-16:1) + 1-acylglycerophosphoethanolamine (18:1) in the cytoplasm. PE (1-18:1, 2-16:1) diacylglycerol (1-18:1, 2-18:1) acyltransferase, ER membrane, encoded by LRO1.
- diglyceride (1-18:1, 2-18:1) + phosphatidylcholine (1-16:0, 2-16:1) ⇌ triglyceride (1-18:1, 2-18:1, 3-16:1) + 1-acylglycerophosphocholine (16:0) in the cytoplasm. PC (1-16:0, 2-16:1) diacylglycerol (1-18:1, 2-18:1) acyltransferase, ER membrane, encoded by LRO1.
- diglyceride (1-18:1, 2-18:1) + phosphatidylcholine (1-16:1, 2-16:1) ⇌ triglyceride (1-18:1, 2-18:1, 3-16:1) + 1-acylglycerophosphocholine (16:1) in the cytoplasm. PC (1-16:1, 2-16:1) diacylglycerol (1-18:1, 2-18:1) acyltransferase, ER membrane, encoded by LRO1.
- diglyceride (1-18:1, 2-18:1) + phosphatidylcholine (1-18:1, 2-16:1) ⇌ triglyceride (1-18:1, 2-18:1, 3-16:1) + 1-acylglycerophosphocholine (18:1) in the cytoplasm. PC (1-18:1, 2-16:1) diacylglycerol (1-18:1, 2-18:1) acyltransferase, ER membrane, encoded by LRO1.
- diglyceride (1-18:1, 2-18:1) + phosphatidylcholine (1-18:1, 2-18:1) ⇌ triglyceride (1-18:1, 2-18:1, 3-18:1) + 1-acylglycerophosphocholine (18:1) in the cytoplasm. PC (1-18:1, 2-18:1) diacylglycerol (1-18:1, 2-18:1) acyltransferase, ER membrane, encoded by LRO1.
- diglyceride (1-18:1, 2-18:1) + phosphatidylethanolamine (1-16:0, 2-18:1) ⇌ triglyceride (1-18:1, 2-18:1, 3-18:1) + 1-acylglycerophosphoethanolamine (16:0) in the cytoplasm. PE (1-16:0, 2-18:1) diacylglycerol (1-18:1, 2-18:1) acyltransferase, ER membrane, encoded by LRO1.
- diglyceride (1-18:1, 2-18:1) + phosphatidylethanolamine (1-16:1, 2-18:1) ⇌ triglyceride (1-18:1, 2-18:1, 3-18:1) + 1-acylglycerophosphoethanolamine (16:1) in the cytoplasm. PE (1-16:1, 2-18:1) diacylglycerol (1-18:1, 2-18:1) acyltransferase, ER membrane, encoded by LRO1.
- diglyceride (1-18:1, 2-18:1) + phosphatidylethanolamine (1-18:0, 2-18:1) ⇌ triglyceride (1-18:1, 2-18:1, 3-18:1) + 1-acylglycerophosphoethanolamine (18:0) in the cytoplasm. PE (1-18:0, 2-18:1) diacylglycerol (1-18:1, 2-18:1) acyltransferase, ER membrane, encoded by LRO1.
- diglyceride (1-18:1, 2-18:1) + phosphatidylethanolamine (1-18:1, 2-18:1) ⇌ triglyceride (1-18:1, 2-18:1, 3-18:1) + 1-acylglycerophosphoethanolamine (18:1) in the cytoplasm. PE (1-18:1, 2-18:1) diacylglycerol (1-18:1, 2-18:1) acyltransferase, ER membrane, encoded by LRO1.
- diglyceride (1-18:1, 2-18:1) + phosphatidylcholine (1-16:0, 2-18:1) ⇌ triglyceride (1-18:1, 2-18:1, 3-18:1) + 1-acylglycerophosphocholine (16:0) in the cytoplasm. PC (1-16:0, 2-18:1) diacylglycerol (1-18:1, 2-18:1) acyltransferase, ER membrane, encoded by LRO1.
- diglyceride (1-18:1, 2-18:1) + phosphatidylcholine (1-16:1, 2-18:1) ⇌ triglyceride (1-18:1, 2-18:1, 3-18:1) + 1-acylglycerophosphocholine (16:1) in the cytoplasm. PC (1-16:1, 2-18:1) diacylglycerol (1-18:1, 2-18:1) acyltransferase, ER membrane, encoded by LRO1.
- diglyceride (1-18:1, 2-18:1) + phosphatidylcholine (1-18:0, 2-18:1) ⇌ triglyceride (1-18:1, 2-18:1, 3-18:1) + 1-acylglycerophosphocholine (18:0) in the cytoplasm. PC (1-18:0, 2-18:1) diacylglycerol (1-18:1, 2-18:1) acyltransferase, ER membrane, encoded by LRO1.
- oleoyl-CoA + 1-acyl-sn-glycerol 3-phosphate (16:0) → CoA + phosphatidate (1-16:0, 2-18:1) in the cytoplasm. 1-acyl-sn-glycerol-3-phosphate acyltransferase (1-16:0, 2-18:1), ER membrane, encoded by SLC1 or ALE1.
- 2 H+ + palmitoleoyl-CoA(4-) + glycerol 3-phosphate → CoA + 1-acyl-sn-glycerol 3-phosphate (16:1) in the cytoplasm. glycerol-3-phosphate acyltransferase (16:1), ER membrane, encoded by SCT1 or GPT2. model.S(1281,1001) curated (PR #222)
- palmitoleoyl-CoA(4-) + 1-acyl-sn-glycerol 3-phosphate (16:1) → CoA + phosphatidate (1-16:1, 2-16:1) in the cytoplasm. 1-acyl-sn-glycerol-3-phosphate acyltransferase (1-16:1, 2-16:1), ER membrane, encoded by ALE1.
- H2O + phosphatidate (1-16:1, 2-16:1) → 2 H+ + phosphate + diglyceride (1-16:1, 2-16:1) in the cytoplasm. PA phosphatase (1-16:1, 2-16:1), ER membrane, encoded by PAH1. model.S(1281,1038) curated (PR #222)
- oleoyl-CoA + 1-acyl-sn-glycerol 3-phosphate (16:1) → CoA + phosphatidate (1-16:1, 2-18:1) in the cytoplasm. 1-acyl-sn-glycerol-3-phosphate acyltransferase (1-16:1, 2-18:1), ER membrane, encoded by SLC1 or ALE1.
- 2 H+ + stearoyl-CoA + glycerol 3-phosphate → CoA + 1-acyl-sn-glycerol 3-phosphate (18:0) in the cytoplasm. glycerol-3-phosphate acyltransferase (18:0), ER membrane, encoded by GPT2. model.S(1281,1002) curated (PR #222)
- palmitoleoyl-CoA(4-) + 1-acyl-sn-glycerol 3-phosphate (18:0) → CoA + phosphatidate (1-18:0, 2-16:1) in the cytoplasm. 1-acyl-sn-glycerol-3-phosphate acyltransferase (1-18:0, 2-16:1), ER membrane, encoded by ALE1.
- oleoyl-CoA + 1-acyl-sn-glycerol 3-phosphate (18:0) → CoA + phosphatidate (1-18:0, 2-18:1) in the cytoplasm. 1-acyl-sn-glycerol-3-phosphate acyltransferase (1-18:0, 2-18:1), ER membrane, encoded by SLC1 or ALE1.
- glycerol 3-phosphate + 2 H+ + palmitoyl-CoA → CoA + 1-acyl-sn-glycerol 3-phosphate (16:0) in the cytoplasm. glycerol-3-phosphate acyltransferase (16:0), lipid particle, encoded by GPT2. model.S(1281,1008) curated (PR #222)
- oleoyl-CoA + 1-acyl-sn-glycerol 3-phosphate (16:0) → CoA + phosphatidate (1-16:0, 2-18:1) in the cytoplasm. 1-acyl-sn-glycerol-3-phosphate acyltransferase (1-16:0, 2-18:1), lipid particle, encoded by SLC1 or TGL4 or TGL5.
- palmitoleoyl-CoA(4-) + 1-acyl-sn-glycerol 3-phosphate (18:1) → CoA + phosphatidate (1-18:1, 2-16:1) in the cytoplasm. 1-acyl-sn-glycerol-3-phosphate acyltransferase (1-18:1, 2-16:1), ER membrane, encoded by ALE1.
- oleoyl-CoA + 1-acyl-sn-glycerol 3-phosphate (18:1) → CoA + phosphatidate (1-18:1, 2-18:1) in the cytoplasm. 1-acyl-sn-glycerol-3-phosphate acyltransferase (1-18:1, 2-18:1), ER membrane, encoded by SLC1 or ALE1.
- oleoyl-CoA + 1-acyl-sn-glycerol 3-phosphate (16:1) → CoA + phosphatidate (1-16:1, 2-18:1) in the cytoplasm. 1-acyl-sn-glycerol-3-phosphate acyltransferase (1-16:1, 2-18:1), lipid particle, encoded by SLC1 or TGL4 or TGL5.
- oleoyl-CoA + 1-acyl-sn-glycerol 3-phosphate (18:0) → CoA + phosphatidate (1-18:0, 2-18:1) in the cytoplasm. 1-acyl-sn-glycerol-3-phosphate acyltransferase (1-18:0, 2-18:1), lipid particle, encoded by SLC1 or TGL4 or TGL5.
- oleoyl-CoA + 1-acyl-sn-glycerol 3-phosphate (18:1) → CoA + phosphatidate (1-18:1, 2-18:1) in the cytoplasm. 1-acyl-sn-glycerol-3-phosphate acyltransferase (1-18:1, 2-18:1), lipid particle, encoded by SLC1 or TGL4 or TGL5.
- triglyceride (1-16:0, 2-16:1, 3-16:0) + H2O → H+ + palmitate + diglyceride (1-16:0, 2-16:1) in the cytoplasm. TAG lipase (1-16:0, 2-16:1, 3-16:0), lipid particle, encoded by LDH1 or TGL4 or TGL3 or TGL5 or ATG15.
- diglyceride (1-16:0, 2-16:1) + H2O → H+ + palmitoleate + 1-monoglyceride (16:0) in the cytoplasm. DAG lipase (1-16:0, 2-16:1), lipid particle, encoded by TGL3.
- H2O + 1-monoglyceride (16:0) → H+ + palmitate + glycerol in the cytoplasm. MAG lipase (1-16:0), lipid particle, encoded by YJU3.
- triglyceride (1-16:0, 2-16:1, 3-16:1) + H2O → H+ + palmitoleate + diglyceride (1-16:0, 2-16:1) in the cytoplasm. TAG lipase (1-16:0, 2-16:1, 3-16:1), lipid particle, encoded by LDH1 or TGL4 or TGL3 or TGL5.
- triglyceride (1-16:0, 2-16:1, 3-18:0) + H2O → H+ + stearate + diglyceride (1-16:0, 2-16:1) in the cytoplasm. TAG lipase (1-16:0, 2-16:1, 3-18:0), lipid particle, encoded by LDH1 or TGL4 or TGL3 or TGL5.
- triglyceride (1-16:0, 2-16:1, 3-18:1) + H2O → H+ + oleate + diglyceride (1-16:0, 2-16:1) in the cytoplasm. TAG lipase (1-16:0, 2-16:1, 3-18:1), lipid particle, encoded by LDH1 or TGL4 or TGL3 or TGL5.
- triglyceride (1-16:1, 2-16:1, 3-16:0) + H2O → H+ + palmitate + diglyceride (1-16:1, 2-16:1) in the cytoplasm. TAG lipase (1-16:1, 2-16:1, 3-16:0), lipid particle, encoded by LDH1 or TGL4 or TGL3 or TGL5.
- diglyceride (1-16:1, 2-16:1) + H2O → H+ + palmitoleate + 1-monoglyceride (16:1) in the cytoplasm. DAG lipase (1-16:1, 2-16:1), lipid particle, encoded by ATG15 or TGL3.
- H2O + 1-monoglyceride (16:1) → H+ + palmitoleate + glycerol in the cytoplasm. MAG lipase (1-16:1), lipid particle, encoded by YJU3.
- triglyceride (1-16:1, 2-16:1, 3-16:1) + H2O → H+ + palmitoleate + diglyceride (1-16:1, 2-16:1) in the cytoplasm. TAG lipase (1-16:1, 2-16:1, 3-16:1), lipid particle, encoded by LDH1 or TGL4 or TGL3 or TGL5.
- triglyceride (1-16:1, 2-16:1, 3-18:0) + H2O → H+ + stearate + diglyceride (1-16:1, 2-16:1) in the cytoplasm. TAG lipase (1-16:1, 2-16:1, 3-18:0), lipid particle, encoded by LDH1 or TGL4 or TGL3 or TGL5.
- triglyceride (1-16:1, 2-16:1, 3-18:1) + H2O → H+ + oleate + diglyceride (1-16:1, 2-16:1) in the cytoplasm. TAG lipase (1-16:1, 2-16:1, 3-18:1), lipid particle, encoded by LDH1 or TGL4 or TGL3 or TGL5.
- triglyceride (1-18:0, 2-16:1, 3-16:0) + H2O → H+ + palmitate + diglyceride (1-18:0, 2-16:1) in the cytoplasm. TAG lipase (1-18:0, 2-16:1, 3-16:0), lipid particle, encoded by LDH1 or TGL4 or TGL3 or TGL5.
- diglyceride (1-18:0, 2-16:1) + H2O → H+ + palmitoleate + 1-monoglyceride (18:0) in the cytoplasm. DAG lipase (1-18:0, 2-16:1), lipid particle, encoded by TGL3.
- H2O + 1-monoglyceride (18:0) → H+ + stearate + glycerol in the cytoplasm. MAG lipase (1-18:0), lipid particle, encoded by YJU3.
- triglyceride (1-18:0, 2-16:1, 3-16:1) + H2O → H+ + palmitoleate + diglyceride (1-18:0, 2-16:1) in the cytoplasm. TAG lipase (1-18:0, 2-16:1, 3-16:1), lipid particle, encoded by LDH1 or TGL4 or TGL3 or TGL5.
- triglyceride (1-18:0, 2-16:1, 3-18:0) + H2O → H+ + stearate + diglyceride (1-18:0, 2-16:1) in the cytoplasm. TAG lipase (1-18:0, 2-16:1, 3-18:0), lipid particle, encoded by LDH1 or TGL4 or TGL3 or TGL5.
- triglyceride (1-18:0, 2-16:1, 3-18:1) + H2O → H+ + oleate + diglyceride (1-18:0, 2-16:1) in the cytoplasm. TAG lipase (1-18:0, 2-16:1, 3-18:1), lipid particle, encoded by LDH1 or TGL4 or TGL3 or TGL5.
- triglyceride (1-18:1, 2-16:1, 3-16:0) + H2O → H+ + palmitate + diglyceride (1-18:1, 2-16:1) in the cytoplasm. TAG lipase (1-18:1, 2-16:1, 3-16:0), lipid particle, encoded by LDH1 or TGL4 or TGL3 or TGL5.
- diglyceride (1-18:1, 2-16:1) + H2O → H+ + palmitoleate + 1-monoglyceride (18:1) in the cytoplasm. DAG lipase (1-18:1, 2-16:1), lipid particle, encoded by TGL3.
- H2O + 1-monoglyceride (18:1) → H+ + oleate + glycerol in the cytoplasm. MAG lipase (1-18:1), lipid particle, encoded by YJU3.
- triglyceride (1-18:1, 2-16:1, 3-16:1) + H2O → H+ + palmitoleate + diglyceride (1-18:1, 2-16:1) in the cytoplasm. TAG lipase (1-18:1, 2-16:1, 3-16:1), lipid particle, encoded by LDH1 or TGL4 or TGL3 or TGL5.
- triglyceride (1-18:1, 2-16:1, 3-18:0) + H2O → H+ + stearate + diglyceride (1-18:1, 2-16:1) in the cytoplasm. TAG lipase (1-18:1, 2-16:1, 3-18:0), lipid particle, encoded by LDH1 or TGL4 or TGL3 or TGL5.
- triglyceride (1-18:1, 2-16:1, 3-18:1) + H2O → H+ + oleate + diglyceride (1-18:1, 2-16:1) in the cytoplasm. TAG lipase (1-18:1, 2-16:1, 3-18:1), lipid particle, encoded by LDH1 or TGL4 or TGL3 or TGL5.
- triglyceride (1-16:0, 2-18:1, 3-16:0) + H2O → H+ + palmitate + diglyceride (1-16:0, 2-18:1) in the cytoplasm. TAG lipase (1-16:0, 2-18:1, 3-16:0), lipid particle, encoded by LDH1 or TGL4 or TGL3 or TGL5.
- diglyceride (1-16:0, 2-18:1) + H2O → H+ + oleate + 1-monoglyceride (16:0) in the cytoplasm. DAG lipase (1-16:0, 2-18:1), lipid particle, encoded by TGL3.
- triglyceride (1-16:0, 2-18:1, 3-16:1) + H2O → H+ + palmitoleate + diglyceride (1-16:0, 2-18:1) in the cytoplasm. TAG lipase (1-16:0, 2-18:1, 3-16:1), lipid particle, encoded by LDH1 or TGL4 or TGL3 or TGL5.
- triglyceride (1-16:0, 2-18:1, 3-18:0) + H2O → H+ + stearate + diglyceride (1-16:0, 2-18:1) in the cytoplasm. TAG lipase (1-16:0, 2-18:1, 3-18:0), lipid particle, encoded by LDH1 or TGL4 or TGL3 or TGL5.
- triglyceride (1-16:0, 2-18:1, 3-18:1) + H2O → H+ + oleate + diglyceride (1-16:0, 2-18:1) in the cytoplasm. TAG lipase (1-16:0, 2-18:1, 3-18:1), lipid particle, encoded by LDH1 or TGL4 or TGL3 or TGL5.
- triglyceride (1-16:1, 2-18:1, 3-16:0) + H2O → H+ + palmitate + diglyceride (1-16:1, 2-18:1) in the cytoplasm. TAG lipase (1-16:1, 2-18:1, 3-16:0), lipid particle, encoded by LDH1 or TGL4 or TGL3 or TGL5.
- diglyceride (1-16:1, 2-18:1) + H2O → H+ + oleate + 1-monoglyceride (16:1) in the cytoplasm. DAG lipase (1-16:1, 2-18:1), lipid particle, encoded by TGL3.
- triglyceride (1-16:1, 2-18:1, 3-16:1) + H2O → H+ + palmitoleate + diglyceride (1-16:1, 2-18:1) in the cytoplasm. TAG lipase (1-16:1, 2-18:1, 3-16:1), lipid particle, encoded by LDH1 or TGL4 or TGL3 or TGL5.
- triglyceride (1-16:1, 2-18:1, 3-18:0) + H2O → H+ + stearate + diglyceride (1-16:1, 2-18:1) in the cytoplasm. TAG lipase (1-16:1, 2-18:1, 3-18:0), lipid particle, encoded by LDH1 or TGL4 or TGL3 or TGL5.
- triglyceride (1-16:1, 2-18:1, 3-18:1) + H2O → H+ + oleate + diglyceride (1-16:1, 2-18:1) in the cytoplasm. TAG lipase (1-16:1, 2-18:1, 3-18:1), lipid particle, encoded by LDH1 or TGL4 or TGL3 or TGL5.
- triglyceride (1-18:0, 2-18:1, 3-16:0) + H2O → H+ + palmitate + diglyceride (1-18:0, 2-18:1) in the cytoplasm. TAG lipase (1-18:0, 2-18:1, 3-16:0), lipid particle, encoded by LDH1 or TGL4 or TGL3 or TGL5.
- diglyceride (1-18:0, 2-18:1) + H2O → H+ + oleate + 1-monoglyceride (18:0) in the cytoplasm. DAG lipase (1-18:0, 2-18:1), lipid particle, encoded by TGL3.
- triglyceride (1-18:0, 2-18:1, 3-16:1) + H2O → H+ + palmitoleate + diglyceride (1-18:0, 2-18:1) in the cytoplasm. TAG lipase (1-18:0, 2-18:1, 3-16:1), lipid particle, encoded by LDH1 or TGL4 or TGL3 or TGL5.
- triglyceride (1-18:0, 2-18:1, 3-18:0) + H2O → H+ + stearate + diglyceride (1-18:0, 2-18:1) in the cytoplasm. TAG lipase (1-18:0, 2-18:1, 3-18:0), lipid particle, encoded by LDH1 or TGL4 or TGL3 or TGL5.
- triglyceride (1-18:0, 2-18:1, 3-18:1) + H2O → H+ + oleate + diglyceride (1-18:0, 2-18:1) in the cytoplasm. TAG lipase (1-18:0, 2-18:1, 3-18:1), lipid particle, encoded by LDH1 or TGL4 or TGL3 or TGL5.
- triglyceride (1-18:1, 2-18:1, 3-16:0) + H2O → H+ + palmitate + diglyceride (1-18:1, 2-18:1) in the cytoplasm. TAG lipase (1-18:1, 2-18:1, 3-16:0), lipid particle, encoded by LDH1 or TGL4 or TGL3 or TGL5.
- diglyceride (1-18:1, 2-18:1) + H2O → H+ + oleate + 1-monoglyceride (18:1) in the cytoplasm. DAG lipase (1-18:1, 2-18:1), lipid particle, encoded by TGL3.
- triglyceride (1-18:1, 2-18:1, 3-16:1) + H2O → H+ + palmitoleate + diglyceride (1-18:1, 2-18:1) in the cytoplasm. TAG lipase (1-18:1, 2-18:1, 3-16:1), lipid particle, encoded by LDH1 or TGL4 or TGL3 or TGL5.
- triglyceride (1-18:1, 2-18:1, 3-18:0) + H2O → H+ + stearate + diglyceride (1-18:1, 2-18:1) in the cytoplasm. TAG lipase (1-18:1, 2-18:1, 3-18:0), lipid particle, encoded by LDH1 or TGL4 or TGL3 or TGL5.
- triglyceride (1-18:1, 2-18:1, 3-18:1) + H2O → H+ + oleate + diglyceride (1-18:1, 2-18:1) in the cytoplasm. TAG lipase (1-18:1, 2-18:1, 3-18:1), lipid particle, encoded by LDH1 or TGL4 or TGL3 or TGL5.
- H2O + diglyceride (1-16:0, 2-18:1) → H+ + 1-monoglyceride (16:0) + oleate in the cytoplasm. DAG lipase (1-16:0, 2-18:1), mitochondrion, encoded by TGL2.
- H2O + diglyceride (1-16:1, 2-18:1) → H+ + oleate + 1-monoglyceride (16:1) in the cytoplasm. DAG lipase (1-16:1, 2-18:1), mitochondrion, encoded by TGL2.
- H2O + diglyceride (1-18:0, 2-18:1) → H+ + oleate + 1-monoglyceride (18:0) in the cytoplasm. DAG lipase (1-18:0, 2-18:1), mitochondrion, encoded by TGL2.
- H2O + diglyceride (1-18:1, 2-18:1) → H+ + oleate + 1-monoglyceride (18:1) in the cytoplasm. DAG lipase (1-18:1, 2-18:1), mitochondrion, encoded by TGL2.
- oleoyl-CoA + 1-acylglycerophosphoethanolamine (16:0) → CoA + phosphatidylethanolamine (1-16:0, 2-18:1) in the cytoplasm. lysoPE (1-16:0) oleoyl-CoA acyltransferase, lipid particle, encoded by TGL3.
- oleoyl-CoA + 1-acylglycerophosphoethanolamine (16:1) → CoA + phosphatidylethanolamine (1-16:1, 2-18:1) in the cytoplasm. lysoPE (1-16:1) oleoyl-CoA acyltransferase, lipid particle, encoded by TGL3.
- oleoyl-CoA + 1-acylglycerophosphoethanolamine (18:0) → CoA + phosphatidylethanolamine (1-18:0, 2-18:1) in the cytoplasm. lysoPE (1-18:0) oleoyl-CoA acyltransferase, lipid particle, encoded by TGL3.
- oleoyl-CoA + 1-acylglycerophosphoethanolamine (18:1) → CoA + phosphatidylethanolamine (1-18:1, 2-18:1) in the cytoplasm. lysoPE (1-18:1) oleoyl-CoA acyltransferase, lipid particle, encoded by TGL3.
- phosphatidate (1-16:0, 2-16:1) + H+ + ATP ⇌ ADP + 1,2-diacylglycerol 3-diphosphate (1-16:0, 2-16:1) in the cytoplasm. PA kinase (1-16:0, 2-16:1), Golgi membrane, no gene assigned. model.S(1640,2934) curated (PR #222)
- phosphatidate (1-16:1, 2-16:1) + H+ + ATP ⇌ ADP + 1,2-diacylglycerol 3-diphosphate (1-16:1, 2-16:1) in the cytoplasm. PA kinase (1-16:1, 2-16:1), Golgi membrane, no gene assigned. model.S(1640,2935) curated (PR #222)
- phosphatidate (1-18:0, 2-16:1) + H+ + ATP ⇌ ADP + 1,2-diacylglycerol 3-diphosphate (1-18:0, 2-16:1) in the cytoplasm. PA kinase (1-18:0, 2-16:1), Golgi membrane, no gene assigned. model.S(1640,2936) curated (PR #222)
- phosphatidate (1-18:1, 2-16:1) + H+ + ATP ⇌ ADP + 1,2-diacylglycerol 3-diphosphate (1-18:1, 2-16:1) in the cytoplasm. PA kinase (1-18:1, 2-16:1), Golgi membrane, no gene assigned. model.S(1640,2937) curated (PR #222)
- phosphatidate (1-16:0, 2-18:1) + H+ + ATP ⇌ ADP + 1,2-diacylglycerol 3-diphosphate (1-16:0, 2-18:1) in the cytoplasm. PA kinase (1-16:0, 2-18:1), Golgi membrane, no gene assigned. model.S(1640,2938) curated (PR #222)
- phosphatidate (1-16:1, 2-18:1) + H+ + ATP ⇌ ADP + 1,2-diacylglycerol 3-diphosphate (1-16:1, 2-18:1) in the cytoplasm. PA kinase (1-16:1, 2-18:1), Golgi membrane, no gene assigned. model.S(1640,2939) curated (PR #222)
- phosphatidate (1-18:0, 2-18:1) + H+ + ATP ⇌ ADP + 1,2-diacylglycerol 3-diphosphate (1-18:0, 2-18:1) in the cytoplasm. PA kinase (1-18:0, 2-18:1), Golgi membrane, no gene assigned. model.S(1640,2940) curated (PR #222)
- phosphatidate (1-18:1, 2-18:1) + H+ + ATP ⇌ ADP + 1,2-diacylglycerol 3-diphosphate (1-18:1, 2-18:1) in the cytoplasm. PA kinase (1-18:1, 2-18:1), Golgi membrane, no gene assigned. model.S(1640,2941) curated (PR #222)
- phosphatidate (1-16:0, 2-16:1) + H+ + ATP ⇌ ADP + 1,2-diacylglycerol 3-diphosphate (1-16:0, 2-16:1) in the cytoplasm. PA kinase (1-16:0, 2-16:1), vacuolar membrane, no gene assigned. model.S(1658,2942) curated (PR #222)
- phosphatidate (1-16:1, 2-16:1) + H+ + ATP ⇌ ADP + 1,2-diacylglycerol 3-diphosphate (1-16:1, 2-16:1) in the cytoplasm. PA kinase (1-16:1, 2-16:1), vacuolar membrane, no gene assigned. model.S(1658,2943) curated (PR #222)
- phosphatidate (1-18:0, 2-16:1) + H+ + ATP ⇌ ADP + 1,2-diacylglycerol 3-diphosphate (1-18:0, 2-16:1) in the cytoplasm. PA kinase (1-18:0, 2-16:1), vacuolar membrane, no gene assigned. model.S(1658,2944) curated (PR #222)
- phosphatidate (1-18:1, 2-16:1) + H+ + ATP ⇌ ADP + 1,2-diacylglycerol 3-diphosphate (1-18:1, 2-16:1) in the cytoplasm. PA kinase (1-18:1, 2-16:1), vacuolar membrane, no gene assigned. model.S(1658,2945) curated (PR #222)
- phosphatidate (1-16:0, 2-18:1) + H+ + ATP ⇌ ADP + 1,2-diacylglycerol 3-diphosphate (1-16:0, 2-18:1) in the cytoplasm. PA kinase (1-16:0, 2-18:1), vacuolar membrane, no gene assigned. model.S(1658,2946) curated (PR #222)
- phosphatidate (1-16:1, 2-18:1) + H+ + ATP ⇌ ADP + 1,2-diacylglycerol 3-diphosphate (1-16:1, 2-18:1) in the cytoplasm. PA kinase (1-16:1, 2-18:1), vacuolar membrane, no gene assigned. model.S(1658,2947) curated (PR #222)
- phosphatidate (1-18:0, 2-18:1) + H+ + ATP ⇌ ADP + 1,2-diacylglycerol 3-diphosphate (1-18:0, 2-18:1) in the cytoplasm. PA kinase (1-18:0, 2-18:1), vacuolar membrane, no gene assigned. model.S(1658,2948) curated (PR #222)
- phosphatidate (1-18:1, 2-18:1) + H+ + ATP ⇌ ADP + 1,2-diacylglycerol 3-diphosphate (1-18:1, 2-18:1) in the cytoplasm. PA kinase (1-18:1, 2-18:1), vacuolar membrane, no gene assigned. model.S(1658,2949) curated (PR #222)
- D-glyceraldehyde + H2O + NAD ⇌ 2 H+ + NADH + D-Glycerate in the cytoplasm. D-Glyceraldehyde:NAD+ oxidoreductase, encoded by HFD1. added after new annotation (PR #142)
- H2O + glycerol 2-phosphate(2-) → glycerol + phosphate in the cytoplasm. Glycerol-2-phosphate phosphohydrolase, no gene assigned.
- H2O + glycerol 1-phosphate → glycerol + phosphate in the cytoplasm. glycerol-1-phosphate phosphohydrolase, encoded by GPP1 or GPP2. added after the Biolog update (PR #149); glycerol 1-phosphate_P Source